A KEGG organism pathway
Organism: Escherichia marmotae (Prokaryotes > Bacteria > Enterobacteria > Escherichia)
The steps and any description are KEGG's general ones. This genome's genes are matched to them by orthology.

Reaction sequence 1:
(1) ADP => dADP. dADP + Thioredoxin disulfide + H2O <=> Thioredoxin + ADP (R02017, EC 1.17.4.1). Catalysed by ribonucleoside-diphosphate reductase alpha chain: C1192_00720, C1192_22300; ribonucleoside-diphosphate reductase beta chain: C1192_00715, nrdF (C1192_22295).
(2) dADP <=> dATP. ATP + dADP <=> ADP + dATP (R01137, EC 2.7.4.6). Catalysed by nucleoside-diphosphate kinase: C1192_22910.
(3) New starting compound: GDP => dGDP. dGDP + Thioredoxin disulfide + H2O <=> GDP + Thioredoxin (R02019, EC 1.17.4.1). Catalysed by ribonucleoside-diphosphate reductase alpha chain: C1192_00720, C1192_22300; ribonucleoside-diphosphate reductase beta chain: C1192_00715, nrdF.
(4) dGDP <=> dGTP. ATP + dGDP <=> ADP + dGTP (R01857, EC 2.7.4.6). Catalysed by nucleoside-diphosphate kinase: C1192_22910.
(5) New starting compound: CDP => dCDP. dCDP + Thioredoxin disulfide + H2O <=> Thioredoxin + CDP (R02024, EC 1.17.4.1). Catalysed by ribonucleoside-diphosphate reductase alpha chain: C1192_00720, C1192_22300; ribonucleoside-diphosphate reductase beta chain: C1192_00715, nrdF.
(6) dCDP <=> dCTP. ATP + dCDP <=> ADP + dCTP (R02326, EC 2.7.4.6). Catalysed by nucleoside-diphosphate kinase: C1192_22910.
(7) New starting compound: UDP <=> dUDP. dUDP + Thioredoxin disulfide + H2O <=> Thioredoxin + UDP (R02018, EC 1.17.4.1). Catalysed by ribonucleoside-diphosphate reductase alpha chain: C1192_00720, C1192_22300; ribonucleoside-diphosphate reductase beta chain: C1192_00715, nrdF.
(8) dUDP <=> dUTP. ATP + dUDP <=> ADP + dUTP (R02331, EC 2.7.4.6). Catalysed by nucleoside-diphosphate kinase: C1192_22910.

Reaction sequence 2:
(1) UDP <=> dUDP. Reaction R02018 (C1192_00720, C1192_22300, C1192_00715, nrdF), as in step 7 of reaction sequence 1.
(2) dUDP <=> dUTP. Reaction R02331 (C1192_22910), as in step 8 of reaction sequence 1.
(3) dUTP => dUMP. dUTP + H2O <=> dUMP + Diphosphate (R02100, EC 3.6.1.23). Catalysed by dUTP diphosphatase: C1192_17430.
(4) dUMP => dTMP. dUMP + 5,10-Methylenetetrahydrofolate <=> Dihydrofolate + dTMP (R02101, EC 2.1.1.45). Catalysed by thymidylate synthase: C1192_21440.
(5) dTMP => dTDP. ATP + dTMP <=> ADP + dTDP (R02094, EC 2.7.4.9). Catalysed by dTMP kinase: C1192_06745.
(6) dTDP <=> dTTP. ATP + dTDP <=> ADP + dTTP (R02093, EC 2.7.4.6). Catalysed by nucleoside-diphosphate kinase: C1192_22910.

Reaction sequence 3:
(1) IMP => Xanthosine 5'-phosphate. IMP + NAD+ + H2O <=> Xanthosine 5'-phosphate + NADH + H+ (R01130, EC 1.1.1.205). Catalysed by IMP dehydrogenase: C1192_22965.
(2) Xanthosine 5'-phosphate => GMP. ATP + Xanthosine 5'-phosphate + Ammonia <=> AMP + Diphosphate + GMP (R01230, EC 6.3.5.2). Catalysed by GMP synthase (glutamine-hydrolysing): guaA (C1192_22970). Alternatively: ATP + Xanthosine 5'-phosphate + L-Glutamine + H2O <=> AMP + Diphosphate + GMP + L-Glutamate (R01231, EC 6.3.5.2). Catalysed by GMP synthase (glutamine-hydrolysing): guaA.
(3) GMP <=> GDP. ATP + GMP <=> ADP + GDP (R00332, EC 2.7.4.8). Catalysed by guanylate kinase: C1192_17390.
(4) GDP <=> GTP. ATP + GDP <=> ADP + GTP (R00330, EC 2.7.4.6). Catalysed by nucleoside-diphosphate kinase: C1192_22910.

Reaction sequence 4:
(1) UMP <=> UDP. ATP + UMP <=> ADP + UDP (R00158, EC 2.7.4.22). Catalysed by uridylate kinase: C1192_12070.
(2) UDP <=> UTP. ATP + UDP <=> ADP + UTP (R00156, EC 2.7.4.6). Catalysed by nucleoside-diphosphate kinase: C1192_22910.
(3) UTP => CTP. ATP + UTP + Ammonia <=> ADP + Orthophosphate + CTP (R00571, EC 6.3.4.2). Catalysed by CTP synthase: pyrG (C1192_21745). Alternatively: ATP + UTP + L-Glutamine + H2O <=> ADP + Orthophosphate + CTP + L-Glutamate (R00573, EC 6.3.4.2). Catalysed by CTP synthase: pyrG.
(4) CTP <=> CDP. ATP + CDP <=> ADP + CTP (R00570, EC 2.7.4.6). Catalysed by nucleoside-diphosphate kinase: C1192_22910.

Reaction sequence 5 (genes listed for only part of it):
(1) AMP => IMP. Reaction R00181. No gene is listed for this step.
(2) IMP => Inosine. IMP + H2O <=> Inosine + Orthophosphate (R01126, EC 3.1.3.5, 3.1.3.-). Catalysed by 5'-nucleotidase: C1192_09340; 5'/3'-nucleotidase: C1192_21915; GMP/IMP 5'-nucleotidase: C1192_14835.
(3) From the substrate of step 1: AMP => Adenosine. AMP + H2O <=> Adenosine + Orthophosphate (R00183, EC 3.1.3.5). Catalysed by 5'-nucleotidase: C1192_09340; 5'/3'-nucleotidase: C1192_21915.
(4) Adenosine => Inosine. Adenosine + H2O <=> Inosine + Ammonia (R01560, EC 3.5.4.4). Catalysed by adenosine deaminase: C1192_04140; purine-nucleoside/S-methyl-5'-thioadenosine phosphorylase / adenosine deaminase: C1192_22545.
(5) Inosine <=> Hypoxanthine. Inosine + Orthophosphate <=> Hypoxanthine + alpha-D-Ribose 1-phosphate (R01863, EC 2.4.2.1). Catalysed by purine-nucleoside phosphorylase: C1192_23425; purine-nucleoside phosphorylase: deoD (C1192_13055); purine-nucleoside/S-methyl-5'-thioadenosine phosphorylase / adenosine deaminase: C1192_22545; purine/pyrimidine-nucleoside phosphorylase: C1192_10700.
(6) Hypoxanthine => Xanthine. Hypoxanthine + NAD+ + H2O <=> Xanthine + NADH + H+ (R01768, EC 1.17.1.4). Catalysed by xanthine dehydrogenase molybdenum-binding subunit: C1192_21295; xanthine dehydrogenase FAD-binding subunit: C1192_21290; xanthine dehydrogenase iron-sulfur-binding subunit: C1192_21285.
(7) Xanthine => Urate. Xanthine + NAD+ + H2O <=> Urate + NADH + H+ (R02103, EC 1.17.1.4). Catalysed by xanthine dehydrogenase molybdenum-binding subunit: C1192_21295; xanthine dehydrogenase FAD-binding subunit: C1192_21290; xanthine dehydrogenase iron-sulfur-binding subunit: C1192_21285.

Reaction sequence 6:
(1) IMP => N6-(1,2-Dicarboxyethyl)-AMP. GTP + IMP + L-Aspartate <=> GDP + Orthophosphate + N6-(1,2-Dicarboxyethyl)-AMP (R01135, EC 6.3.4.4). Catalysed by adenylosuccinate synthase: purA (C1192_19095).
(2) N6-(1,2-Dicarboxyethyl)-AMP => AMP. N6-(1,2-Dicarboxyethyl)-AMP <=> Fumarate + AMP (R01083, EC 4.3.2.2). Catalysed by adenylosuccinate lyase: C1192_06575.
(3) AMP <=> ADP. ATP + AMP <=> 2 ADP (R00127, EC 2.7.4.3). Catalysed by adenylate kinase: C1192_10245.
(4) ADP <=> ATP. ATP + NDP <=> ADP + Nucleoside triphosphate (R00331, EC 2.7.4.6). Catalysed by nucleoside-diphosphate kinase: C1192_22910.

Reaction sequence 7:
(1) GMP => Guanosine. GMP + H2O <=> Guanosine + Orthophosphate (R01227, EC 3.1.3.5, 3.1.3.-). Catalysed by 5'-nucleotidase: C1192_09340; 5'/3'-nucleotidase: C1192_21915; GMP/IMP 5'-nucleotidase: C1192_14835.
(2) Guanosine <=> Guanine. Guanosine + Orthophosphate <=> Guanine + alpha-D-Ribose 1-phosphate (R02147, EC 2.4.2.1). Catalysed by purine-nucleoside phosphorylase: C1192_23425; purine-nucleoside phosphorylase: deoD; purine-nucleoside/S-methyl-5'-thioadenosine phosphorylase / adenosine deaminase: C1192_22545; purine/pyrimidine-nucleoside phosphorylase: C1192_10700.
(3) Guanine => Xanthine. Guanine + H2O <=> Xanthine + Ammonia (R01676, EC 3.5.4.3). Catalysed by guanine deaminase: guaD (C1192_21210).
(4) Xanthine => Urate. Reaction R02103 (C1192_21295, C1192_21290, C1192_21285), as in step 7 of reaction sequence 5.

Further reactions:
  AMP => Adenine. AMP + H2O <=> Adenine + D-Ribose 5-phosphate (R00182, EC 3.2.2.4). Catalysed by AMP nucleosidase: amn (C1192_02025); pyrimidine/purine-5'-nucleotide nucleosidase: C1192_21695.
  Adenine <=> AMP. AMP + Diphosphate <=> Adenine + 5-Phospho-alpha-D-ribose 1-diphosphate (R00190, EC 2.4.2.7). Catalysed by adenine phosphoribosyltransferase: C1192_10275.
  Adenine => Hypoxanthine. Adenine + H2O <=> Hypoxanthine + Ammonia (R01244, EC 3.5.4.2). Catalysed by adenine deaminase: C1192_17170.
  Hypoxanthine => IMP. IMP + Diphosphate <=> Hypoxanthine + 5-Phospho-alpha-D-ribose 1-diphosphate (R01132, EC 2.4.2.8). Catalysed by hypoxanthine phosphoribosyltransferase: C1192_12335.
  GMP => IMP. IMP + Ammonia + NADP+ <=> GMP + NADPH + H+ (R01134, EC 1.7.1.7). Catalysed by GMP reductase: guaC (C1192_12455).
  dGTP => Deoxyguanosine. dGTP + H2O <=> Deoxyguanosine + Triphosphate (R01856, EC 3.1.5.1). Catalysed by dGTPase: C1192_12140.
  dGMP => Deoxyguanosine. dGMP + H2O <=> Deoxyguanosine + Orthophosphate (R01968, EC 3.1.3.5, 3.1.3.89). Catalysed by 5'-nucleotidase: C1192_09340; 5'/3'-nucleotidase: C1192_21915; 5'-deoxynucleotidase: C1192_00445.
  Deoxyguanosine <=> Guanine. Deoxyguanosine + Orthophosphate <=> Guanine + 2-Deoxy-D-ribose 1-phosphate (R01969, EC 2.4.2.1). Catalysed by purine-nucleoside phosphorylase: C1192_23425; purine-nucleoside phosphorylase: deoD.
  Guanine => GMP. GMP + Diphosphate <=> Guanine + 5-Phospho-alpha-D-ribose 1-diphosphate (R01229, EC 2.4.2.22, 2.4.2.8). Catalysed by hypoxanthine phosphoribosyltransferase: C1192_12335; xanthine phosphoribosyltransferase: C1192_11320.
  dGMP <=> dGDP. ATP + dGMP <=> ADP + dGDP (R02090, EC 2.7.4.8). Catalysed by guanylate kinase: C1192_17390.
  CMP => Cytosine. CMP + H2O <=> Cytosine + D-Ribose 5-phosphate (R00510, EC 3.2.2.10). Catalysed by pyrimidine/purine-5'-nucleotide nucleosidase: C1192_21695.
  Cytosine => Uracil. Cytosine + H2O <=> Uracil + Ammonia (R00974, EC 3.5.4.1). Catalysed by cytosine/creatinine deaminase: C1192_10965.
  Uracil => UMP. UMP + Diphosphate <=> Uracil + 5-Phospho-alpha-D-ribose 1-diphosphate (R00966, EC 2.4.2.9). Catalysed by uracil phosphoribosyltransferase: C1192_23025.
  UMP => Uridine. UMP + H2O <=> Uridine + Orthophosphate (R00963, EC 3.1.3.5, 3.1.3.-). Catalysed by 5'-nucleotidase: C1192_09340; 5'/3'-nucleotidase: C1192_21915; pyrimidine 5'-nucleotidase: C1192_13110.
  Uridine => UMP. ATP + Uridine <=> ADP + UMP (R00964, EC 2.7.1.48). Catalysed by uridine kinase: C1192_01580.
  UMP => Uracil. UMP + H2O <=> Uracil + D-Ribose 5-phosphate (R12955, EC 3.2.2.10). Catalysed by pyrimidine/purine-5'-nucleotide nucleosidase: C1192_21695.
  Uridine => UMP. GTP + Uridine <=> GDP + UMP (R00968, EC 2.7.1.48). Catalysed by uridine kinase: C1192_01580.
  Uridine => Uracil. Uridine + H2O <=> Uracil + D-Ribose (R01080, EC 3.2.2.8). Catalysed by pyrimidine-specific ribonucleoside hydrolase: C1192_09460; ribosylpyrimidine nucleosidase: rihB (C1192_01120); non-specific riboncleoside hydrolase: C1192_12830.
  Uridine <=> Uracil. Uridine + Orthophosphate <=> Uracil + alpha-D-Ribose 1-phosphate (R01876, EC 2.4.2.2, 2.4.2.3). Catalysed by uridine phosphorylase: C1192_16350; purine/pyrimidine-nucleoside phosphorylase: C1192_10700.
  CMP => Cytidine. CMP + H2O <=> Cytidine + Orthophosphate (R00511, EC 3.1.3.5, 3.1.3.-). Catalysed by 5'-nucleotidase: C1192_09340; 5'/3'-nucleotidase: C1192_21915; pyrimidine 5'-nucleotidase: C1192_13110.
  Cytidine => CMP. ATP + Cytidine <=> ADP + CMP (R00513, EC 2.7.1.48). Catalysed by uridine kinase: C1192_01580.
  CMP <=> CDP. ATP + CMP <=> ADP + CDP (R00512, EC 2.7.4.25). Catalysed by CMP/dCMP kinase: C1192_07665.
  Cytidine => CMP. GTP + Cytidine <=> GDP + CMP (R00517, EC 2.7.1.48). Catalysed by uridine kinase: C1192_01580.
  Cytidine => Uridine. Cytidine + H2O <=> Uridine + Ammonia (R01878, EC 3.5.4.5). Catalysed by cytidine deaminase: C1192_01240.
  Cytidine => Cytosine. Cytidine + H2O <=> Cytosine + D-Ribose (R02137, EC 3.2.2.8). Catalysed by pyrimidine-specific ribonucleoside hydrolase: C1192_09460; ribosylpyrimidine nucleosidase: rihB; non-specific riboncleoside hydrolase: C1192_12830.
  Cytidine <=> Cytosine. Cytidine + Orthophosphate <=> Cytosine + alpha-D-Ribose 1-phosphate (R02296, EC 2.4.2.2). Catalysed by purine/pyrimidine-nucleoside phosphorylase: C1192_10700.
  dCTP => dCMP. dCTP + H2O <=> dCMP + Diphosphate (R01668, EC 3.6.1.65). Catalysed by (d)CTP diphosphatase: C1192_03500.
  dUMP => dUDP. ATP + dUMP <=> ADP + dUDP (R02098, EC 2.7.4.9). Catalysed by dTMP kinase: C1192_06745.
  dUMP => Deoxyuridine. dUMP + H2O <=> Deoxyuridine + Orthophosphate (R02102, EC 3.1.3.5, 3.1.3.89, 3.1.3.-). Catalysed by 5'-nucleotidase: C1192_09340; 5'/3'-nucleotidase: C1192_21915; 5'-deoxynucleotidase: C1192_00445; pyrimidine 5'-nucleotidase: C1192_13110.
  Deoxyuridine => dUMP. ATP + Deoxyuridine <=> ADP + dUMP (R02099, EC 2.7.1.21). Catalysed by thymidine kinase: C1192_05905.
  dCMP => Deoxycytidine. dCMP + H2O <=> Deoxycytidine + Orthophosphate (R01664, EC 3.1.3.5, 3.1.3.89, 3.1.3.-). Catalysed by 5'-nucleotidase: C1192_09340; 5'/3'-nucleotidase: C1192_21915; 5'-deoxynucleotidase: C1192_00445; pyrimidine 5'-nucleotidase: C1192_13110.
  dCMP <=> dCDP. ATP + dCMP <=> ADP + dCDP (R01665, EC 2.7.4.25). Catalysed by CMP/dCMP kinase: C1192_07665.
  Deoxycytidine => Deoxyuridine. Deoxycytidine + H2O <=> Deoxyuridine + Ammonia (R02485, EC 3.5.4.5). Catalysed by cytidine deaminase: C1192_01240.
  dCTP => dUTP. dCTP + H2O <=> dUTP + Ammonia (R02325, EC 3.5.4.13). Catalysed by dCTP deaminase: C1192_01585.
  dTMP => Thymidine. dTMP + H2O <=> Thymidine + Orthophosphate (R01569, EC 3.1.3.5, 3.1.3.89, 3.1.3.-). Catalysed by 5'-nucleotidase: C1192_09340; 5'/3'-nucleotidase: C1192_21915; 5'-deoxynucleotidase: C1192_00445; pyrimidine 5'-nucleotidase: C1192_13110.
  Thymidine => dTMP. ATP + Thymidine <=> ADP + dTMP (R01567, EC 2.7.1.21). Catalysed by thymidine kinase: C1192_05905.
  dTMP => Thymine. dTMP + H2O <=> Thymine + 2-Deoxy-D-ribose 1-phosphate (R12956, EC 3.2.2.10). Catalysed by pyrimidine/purine-5'-nucleotide nucleosidase: C1192_21695.
  Thymidine <=> Thymine. Thymidine + Orthophosphate <=> Thymine + 2-Deoxy-D-ribose 1-phosphate (R01570, EC 2.4.2.2, 2.4.2.4). Catalysed by thymidine phosphorylase: deoA (C1192_13065); purine/pyrimidine-nucleoside phosphorylase: C1192_10700.
  dTTP => dTMP. dTTP + H2O <=> dTMP + Diphosphate (R11323, EC 3.6.1.9, 3.6.1.-). Catalysed by nucleoside triphosphate diphosphatase: C1192_21740; nucleoside triphosphate pyrophosphatase: C1192_14125.
  Inosine <=> IMP. ATP + Inosine <=> ADP + IMP (R01131, EC 2.7.1.73). Catalysed by inosine kinase: C1192_10230.
  Adenosine <=> Adenine. Adenosine + Orthophosphate <=> Adenine + alpha-D-Ribose 1-phosphate (R01561, EC 2.4.2.1). Catalysed by purine-nucleoside phosphorylase: C1192_23425; purine-nucleoside phosphorylase: deoD; purine-nucleoside/S-methyl-5'-thioadenosine phosphorylase / adenosine deaminase: C1192_22545; purine/pyrimidine-nucleoside phosphorylase: C1192_10700.
  Xanthine => Xanthosine 5'-phosphate. Xanthosine 5'-phosphate + Diphosphate <=> Xanthine + 5-Phospho-alpha-D-ribose 1-diphosphate (R02142, EC 2.4.2.22, 2.4.2.8). Catalysed by hypoxanthine phosphoribosyltransferase: C1192_12335; xanthine phosphoribosyltransferase: C1192_11320.
  Xanthosine 5'-phosphate => Xanthosine. Xanthosine 5'-phosphate + H2O <=> Xanthosine + Orthophosphate (R02719, EC 3.1.3.5). Catalysed by 5'-nucleotidase: C1192_09340; 5'/3'-nucleotidase: C1192_21915.
  Xanthosine <=> Xanthine. Xanthosine + Orthophosphate <=> Xanthine + alpha-D-Ribose 1-phosphate (R02297, EC 2.4.2.1). Catalysed by purine-nucleoside phosphorylase: C1192_23425; purine-nucleoside phosphorylase: deoD; purine/pyrimidine-nucleoside phosphorylase: C1192_10700.
  ATP => AMP. ATP + H2O <=> AMP + Diphosphate (R00087, EC 3.6.1.9). Catalysed by nucleoside triphosphate diphosphatase: C1192_21740.
  ATP => dATP. ATP + Formate <=> dATP + CO2 + H2O (R11634, EC 1.1.98.6). Catalysed by ribonucleoside-triphosphate reductase (formate): C1192_19625.
  GTP => GMP. GTP + H2O <=> GMP + Diphosphate (R00426, EC 3.6.1.9). Catalysed by nucleoside triphosphate diphosphatase: C1192_21740.
  GTP => dGTP. GTP + Formate <=> dGTP + CO2 + H2O (R11633, EC 1.1.98.6). Catalysed by ribonucleoside-triphosphate reductase (formate): C1192_19625.
  UTP => UMP. UTP + H2O <=> UMP + Diphosphate (R00662, EC 3.6.1.9, 3.6.1.-). Catalysed by nucleoside triphosphate diphosphatase: C1192_21740; nucleoside triphosphate pyrophosphatase: C1192_14125; UTP pyrophosphatase: C1192_19810.
  UTP => dUTP. UTP + Formate <=> dUTP + CO2 + H2O (R11635, EC 1.1.98.6). Catalysed by ribonucleoside-triphosphate reductase (formate): C1192_19625.
  CTP => CMP. CTP + H2O <=> CMP + Diphosphate (R00515, EC 3.6.1.65, 3.6.1.9, 3.6.1.-). Catalysed by nucleoside triphosphate diphosphatase: C1192_21740; nucleoside triphosphate pyrophosphatase: C1192_14125; (d)CTP diphosphatase: C1192_03500.
  CTP => dCTP. CTP + Formate <=> dCTP + CO2 + H2O (R11636, EC 1.1.98.6). Catalysed by ribonucleoside-triphosphate reductase (formate): C1192_19625.
  Guanosine <=> GMP. ATP + Guanosine <=> ADP + GMP (R01228, EC 2.7.1.73). Catalysed by inosine kinase: C1192_10230.
  XTP => Xanthosine 5'-phosphate. XTP + H2O <=> Xanthosine 5'-phosphate + Diphosphate (R02720, EC 3.6.1.66). Catalysed by XTP/dITP diphosphohydrolase: C1192_20790.
  dIDP <=> dITP. ATP + dIDP <=> ADP + dITP (R03530, EC 2.7.4.6). Catalysed by nucleoside-diphosphate kinase: C1192_22910.
  dITP => 2'-Deoxyinosine 5'-phosphate. dITP + H2O <=> 2'-Deoxyinosine 5'-phosphate + Diphosphate (R03531, EC 3.6.1.66). Catalysed by XTP/dITP diphosphohydrolase: C1192_20790.
  2'-Deoxyinosine 5'-phosphate => Deoxyinosine. 2'-Deoxyinosine 5'-phosphate + H2O <=> Deoxyinosine + Orthophosphate (R12958, EC 3.1.3.5, 3.1.3.89). Catalysed by 5'-nucleotidase: C1192_09340; 5'/3'-nucleotidase: C1192_21915; 5'-deoxynucleotidase: C1192_00445.
  Deoxyinosine <=> Hypoxanthine. Deoxyinosine + Orthophosphate <=> Hypoxanthine + 2-Deoxy-D-ribose 1-phosphate (R02748, EC 2.4.2.1). Catalysed by purine-nucleoside phosphorylase: C1192_23425; purine-nucleoside phosphorylase: deoD.
  XTP => XDP. XTP + H2O <=> XDP + Orthophosphate (R12589, EC 3.6.1.73). Catalysed by inosine/xanthosine triphosphatase: yjjX (C1192_13000).
  ITP => IDP. ITP + H2O <=> IDP + Orthophosphate (R00719, EC 3.6.1.73). Catalysed by inosine/xanthosine triphosphatase: yjjX.
  IDP <=> ITP. ATP + IDP <=> ADP + ITP (R00722, EC 2.7.4.6). Catalysed by nucleoside-diphosphate kinase: C1192_22910.
  dAMP <=> dADP. ATP + dAMP <=> ADP + dADP (R01547, EC 2.7.4.3). Catalysed by adenylate kinase: C1192_10245.
  dAMP => Deoxyadenosine. dAMP + H2O <=> Deoxyadenosine + Orthophosphate (R02088, EC 3.1.3.5, 3.1.3.89). Catalysed by 5'-nucleotidase: C1192_09340; 5'/3'-nucleotidase: C1192_21915; 5'-deoxynucleotidase: C1192_00445.
  Deoxyadenosine => Deoxyinosine. Deoxyadenosine + H2O <=> Deoxyinosine + Ammonia (R02556, EC 3.5.4.4). Catalysed by adenosine deaminase: C1192_04140.
  Deoxyadenosine <=> Adenine. Deoxyadenosine + Orthophosphate <=> Adenine + 2-Deoxy-D-ribose 1-phosphate (R02557, EC 2.4.2.1). Catalysed by purine-nucleoside phosphorylase: C1192_23425; purine-nucleoside phosphorylase: deoD.

Name of this pathway: Nucleotide metabolism - Escherichia marmotae
KEGG pathway ema01232
Class: Pathway map

Modules complete in this genome:
  Adenine ribonucleotide biosynthesis, IMP => ADP,ATP (M00049)
  Guanine ribonucleotide biosynthesis, IMP => GDP,GTP (M00050)
  Pyrimidine ribonucleotide biosynthesis, UMP => UDP/UTP,CDP/CTP (M00052)
  Deoxyribonucleotide biosynthesis, ADP/GDP/CDP/UDP => dATP/dGTP/dCTP/dUTP (M00053)
  Pyrimidine deoxyribonucleotide biosynthesis, UDP => dTTP (M00938)
  Guanine ribonucleotide degradation, GMP => Urate (M00959)
  Adenine ribonucleotide degradation, AMP => Urate (M00958)
